One subsystem of Path2Models BMID000000141129, a genome-scale metabolic model of Meiothermus silvanus (strain ATCC 700542 / DSM 9946 / VI-R2): 1 reaction and 1 gene.
The model assigns no subsystems; reactions are grouped by the KEGG pathway of their KEGG reaction, so a group may be only a fragment of its pathway. Arrows are two-way because the pipeline did not curate directions.

- H(+) + L-tryptophan zwitterion ⇌ CO(2) + tryptaminium in the intracellular. L-Tryptophan decarboxy-lyase (EC 4.1.1.28), encoded by Mesil_1832.

Subsystem: Indole alkaloid biosynthesis